One subsystem of NAW_salarecon (opencobra/COBRA.tutorials), a genome-scale metabolic model of an organism or community that the file does not name: 12 reactions and 18 genes.
The model file names no subsystems; reactions are grouped by the subsystem or pathway that their identifiers have in BiGG, VMH, KEGG or MetaCyc, so a group may be only a fragment of its pathway.

reaction | equation | compartment | EC | gene rule | PMID
Serine--glyoxylate aminotransferase | Glyoxylate + L-Serine <=> Glycine + Hydroxypyruvate | mitochondrion | 2.6.1.45 | G_106568771 or G_106574201 or G_106598450 | -
Glycine cleavage complex  lipoylprotein   mitochondrial | H+ + Glycine + Lipoylprotein <=> CO2 + S Aminomethyldihydrolipoylprotein | mitochondrion | 1.4.4.2 | G_106580033 or G_106585394 | -
Glycine cleavage complex  lipoylprotein  irreversible  mitochondrial | 5,6,7,8-Tetrahydrofolate + S Aminomethyldihydrolipoylprotein => 5,10-Methylenetetrahydrofolate + Ammonium + Dihydrolipolprotein | mitochondrion | 2.1.2.10 | G_106566775 | -
Glycine cleavage complex  lipoylprotein   mitochondrial | NAD+ + Dihydrolipolprotein <=> H+ + NADH + Lipoylprotein | mitochondrion | 1.8.1.4 | G_106561021 or G_106584548 | -
Glycine hydroxymethyltransferase  reversible  mitochondrial | 5,6,7,8-Tetrahydrofolate + L-Serine <=> Glycine + H2O + 5,10-Methylenetetrahydrofolate | mitochondrion | 2.1.2.1 | G_106566120 or G_106591425 or G_106594472 or G_106596290 | -
Glycine cleavage complex  lipoamide   mitochondrial | H+ + Glycine + Lipoamide <=> CO2 + S aminomethyldihydrolipoamide | mitochondrion | 1.4.4.2 | G_106580033 or G_106585394 | -
Glycine cleavage system  lipoamide  irreversible  mitochondrial | 5,6,7,8-Tetrahydrofolate + S aminomethyldihydrolipoamide => 5,10-Methylenetetrahydrofolate + Ammonium + Dihydrolipoamide | mitochondrion | 2.1.2.10 | G_106566775 | -
Glycerate dehydrogenase, mitochondrial | H+ + NADH + Hydroxypyruvate <=> NAD+ + (R)-Glycerate | mitochondrion | 1.1.1.26, 1.1.1.29, 1.1.1.81 | G_100196601 or G_106592840 or G_106611699 | -
Choline dehydrogenase (FAD acceptor), mitochondrial | FAD + Choline => FADH2 + Betaine aldehyde | mitochondrion | 1.1.99.1 | G_106571975 | -
Betaine-aldehyde dehydrogenase, mitochondrial | NAD+ + H2O + Betaine aldehyde <=> 2 H+ + NADH + Glycine betaine | mitochondrion | 1.2.1.8 | G_100194754 | -
Glycine N-methyltransferase | S-Adenosyl-L-methionine + Glycine => H+ + S-Adenosyl-L-homocysteine + Sarcosine | cytosol | 2.1.1.156, 2.1.1.162, 2.1.1.20 | G_106561891 | -
2-Oxobutanoate dehydrogenase, cytosolic | CoA + NAD+ + 2-Oxobutanoate => CO2 + NADH + Propanoyl-CoA | cytosol | - | - | -

Genes: G_100194754, G_106566775, G_106580033, G_106585394, G_100196601, G_106592840, G_106611699, G_106568771, G_106574201, G_106598450, G_106566120, G_106591425, G_106594472, G_106596290, G_106571975, G_106561021, G_106584548, G_106561891

Subsystem: Glycine, serine and threonine metabolism